Oribacterium_sp._P6A1_[OrispP6A1_FD]-draft (thh32/MiMiC2): glucosinolate biosynthesis from homomethionine
Organism: Oribacterium sp. P6A1
7 reactions and 4 genes.

1. L-Cysteine hydrogen-sulfide-lyase (deaminating; pyruvate-forming), EC 4.4.1.1, 4.2.1.15
   H2O + L-Cysteine → H+ + NH3 + Pyruvate + H2S  (cytosol)
   Genes: scaffold00001_21183_19894 or scaffold00010_11908_10769 or scaffold00010_40759_39485 or scaffold00010_13127_11967

2. L-Cystine L-Cysteine-lyase (deaminating), EC 4.4.1.1, 4.2.1.15
   H2O + L-Cystine ⇌ NH3 + Pyruvate + Thiocysteine  (cytosol)
   Genes: scaffold00001_21183_19894 or scaffold00010_11908_10769 or scaffold00010_40759_39485 or scaffold00010_13127_11967

3. Cystathionine L-homocysteine-lyase (deaminating), EC 4.4.1.13, 4.4.1.6, 4.4.1.8
   H2O + Cystathionine → NH3 + Pyruvate + Homocysteine  (cytosol)
   Genes: scaffold00010_13127_11967

4. Selenocystathionine L-homocysteine-lyase (deaminating), EC 4.4.1.13, 4.4.1.6, 4.4.1.8
   H2O + Selenocystathionine → NH3 + Pyruvate + Selenohomocysteine  (cytosol)
   Genes: scaffold00010_13127_11967

5. S-Alkyl-L-cysteine alkylthiol-lyase (deaminating), EC 4.4.1.13, 4.4.1.6, 4.4.1.8
   H2O + H+ + S-Alkyl-L-cysteine → NH3 + Pyruvate + Alkyl thiol  (cytosol)
   Genes: scaffold00010_13127_11967

6. RS-CH2-CH(NH3+)COO- thiol-lyase (deaminating), EC 4.4.1.13, 4.4.1.6, 4.4.1.8
   H2O + H+ + S-Aryl-L-cysteine → NH3 + Pyruvate + RSH  (cytosol)
   Genes: scaffold00010_13127_11967

7. L-cystathionine L-homocysteine-lyase (deaminating; pyruvate-forming), EC 4.4.1.13, 4.4.1.6, 4.4.1.8
   H2O + (2R)-2-azaniumyl-4-{[(2R)-2-azaniumyl-2-carboxylatoethyl]sulfanyl}butanoate → NH3 + Pyruvate + Homocysteine  (cytosol)
   Genes: scaffold00010_13127_11967

Genes: scaffold00001_21183_19894, scaffold00010_11908_10769, scaffold00010_40759_39485, scaffold00010_13127_11967